# Microbial metabolism in diverse environments - Anolis sagrei ordinatus (Brown anole) (part 2 of 2)
KEGG pathway asao01120
Organism: Anolis sagrei ordinatus (Brown anole) (Eukaryotes > Animals > Reptiles > Squamata)
Genes are placed on KEGG's reference pathway by orthology. The organism may not use every step.

## Further reactions
  4-Aminobutanoate <=> Succinate semialdehyde. 4-Aminobutanoate + 2-Oxoglutarate <=> Succinate semialdehyde + L-Glutamate (R01648, EC 2.6.1.19). Catalysed by 4-aminobutyrate aminotransferase / (S)-3-amino-2-methylpropionate transaminase: ABAT (132781979).
  L-Glutamate <=> L-Glutamyl-tRNA(Glu). tRNA(Glu) + L-Glutamate + ATP <=> L-Glutamyl-tRNA(Glu) + Diphosphate + AMP (R05578, EC 6.1.1.17). Catalysed by glutamyl-tRNA synthetase: EARS2 (132781903); bifunctional glutamyl/prolyl-tRNA synthetase: EPRS1 (132761409).
  5-Aminolevulinate <=> Porphobilinogen. 2 5-Aminolevulinate <=> Porphobilinogen + 2 H2O (R00036, EC 4.2.1.24). Catalysed by porphobilinogen synthase: ALAD (132763606).
  Porphobilinogen <=> Hydroxymethylbilane. 4 Porphobilinogen + H2O <=> Hydroxymethylbilane + 4 Ammonia (R00084, EC 2.5.1.61). Catalysed by hydroxymethylbilane synthase: HMBS (132782636).
  Hydroxymethylbilane <=> Uroporphyrinogen III. Hydroxymethylbilane <=> Uroporphyrinogen III + H2O (R03165, EC 4.2.1.75). Catalysed by uroporphyrinogen-III synthase: UROS (132771048).
  Isocitrate <=> 2-Oxoglutarate. Isocitrate + NAD+ <=> 2-Oxoglutarate + CO2 + NADH + H+ (R00709, EC 1.1.1.41). Catalysed by isocitrate dehydrogenase (NAD+): IDH3A (132762610), 132765072, IDH3G (132767818), IDH3B (132777122), 132777165.
  3-Phospho-D-glycerate <=> 3-Phosphonooxypyruvate. 3-Phospho-D-glycerate + NAD+ <=> 3-Phosphonooxypyruvate + NADH + H+ (R01513, EC 1.1.1.95). Catalysed by D-3-phosphoglycerate dehydrogenase / 2-oxoglutarate reductase: PHGDH (132774312).
  D-Ribose 5-phosphate <=> 5-Phospho-alpha-D-ribose 1-diphosphate. ATP + D-Ribose 5-phosphate <=> AMP + 5-Phospho-alpha-D-ribose 1-diphosphate (R01049, EC 2.7.6.1). Catalysed by ribose-phosphate pyrophosphokinase: PRPS1 (132762917), PRPS2 (132771672).
  L-Pipecolate <=> (S)-2,3,4,5-Tetrahydropyridine-2-carboxylate. L-Pipecolate + Oxygen <=> (S)-2,3,4,5-Tetrahydropyridine-2-carboxylate + Hydrogen peroxide (R02204, EC 1.5.3.7). Catalysed by sarcosine oxidase / L-pipecolate oxidase: PIPOX (132763300).
  L-2-Aminoadipate 6-semialdehyde <=> L-2-Aminoadipate. L-2-Aminoadipate 6-semialdehyde + NAD+ + H2O <=> L-2-Aminoadipate + NADH + H+ (R03102, EC 1.2.1.31). Catalysed by aldehyde dehydrogenase family 7 member A1: ALDH7A1.
  L-2-Aminoadipate 6-semialdehyde <=> L-2-Aminoadipate. L-2-Aminoadipate 6-semialdehyde + NADP+ + H2O <=> L-2-Aminoadipate + NADPH + H+ (R03103, EC 1.2.1.31). Catalysed by aldehyde dehydrogenase family 7 member A1: ALDH7A1.
  L-Serine <=> 5,10-Methylenetetrahydromethanopterin. L-Serine + 5,6,7,8-Tetrahydromethanopterin <=> 5,10-Methylenetetrahydromethanopterin + Glycine + H2O (R09099, EC 2.1.2.1). Catalysed by glycine hydroxymethyltransferase: SHMT2, SHMT1.
  2-Phospho-D-glycerate <=> 3-Phospho-D-glycerate (R01518, EC 5.4.2.11). Catalysed by 2,3-bisphosphoglycerate-dependent phosphoglycerate mutase: PGAM1 (132770865), PGAM2 (132782444); bisphosphoglycerate/phosphoglycerate mutase: BPGM (132775754).
  alpha-D-Glucose 6-phosphate <=> beta-D-Fructose 6-phosphate (R02740, EC 5.3.1.9). Catalysed by glucose-6-phosphate isomerase: GPI.
  Homogentisate <=> 4-Maleylacetoacetate. Homogentisate + Oxygen <=> 4-Maleylacetoacetate (R02519, EC 1.13.11.5). Catalysed by homogentisate 1,2-dioxygenase: HGD (132767936).
  4-Maleylacetoacetate <=> 4-Fumarylacetoacetate (R03181, EC 5.2.1.2). Catalysed by maleylacetoacetate isomerase: GSTZ1 (132764083).
  3-Fumarylpyruvate <=> Fumarate + Pyruvate. 3-Fumarylpyruvate + H2O <=> Fumarate + Pyruvate (R01085, EC 3.7.1.5). Catalysed by acylpyruvate hydrolase: FAHD1 (132781967).
  Gentisate aldehyde <=> 2,5-Dihydroxybenzoate. 2,5-Dihydroxybenzoate + Hydrogen peroxide <=> Gentisate aldehyde + Oxygen + H2O (R02657, EC 1.2.3.1). Catalysed by aldehyde oxidase: 132769113, 132769185, 132778688, 132778693, 132778701, 132778707.
  S-(Hydroxymethyl)glutathione <=> S-Formylglutathione. S-(Hydroxymethyl)glutathione + NAD+ <=> S-Formylglutathione + NADH + H+ (R06983, EC 1.1.1.284). Catalysed by S-(hydroxymethyl)glutathione dehydrogenase / alcohol dehydrogenase: 132776989.
  S-Formylglutathione <=> Formate. S-Formylglutathione + H2O <=> Formate + Glutathione (R00527, EC 3.1.2.12). Catalysed by S-formylglutathione hydrolase: ESD (132781989).
  5-Methyltetrahydrofolate <=> 5,10-Methylenetetrahydrofolate. 5-Methyltetrahydrofolate + NADP+ <=> 5,10-Methylenetetrahydrofolate + NADPH + H+ (R01224, EC 1.5.1.53). Catalysed by methylenetetrahydrofolate reductase (NADPH): MTHFR (132764724).
  D-Gluconic acid <=> 6-Phospho-D-gluconate. ATP + D-Gluconic acid <=> ADP + 6-Phospho-D-gluconate (R01737, EC 2.7.1.12). Catalysed by gluconokinase: IDNK (132767323).
  Xanthine <=> Urate. Xanthine + NAD+ + H2O <=> Urate + NADH + H+ (R02103, EC 1.17.1.4). Catalysed by xanthine dehydrogenase/oxidase: XDH (132761355).
  Urate <=> 5-Hydroxyisourate. Urate + Oxygen + H2O <=> 5-Hydroxyisourate + Hydrogen peroxide (R02106, EC 1.7.3.3). Catalysed by urate oxidase: 132774080.
  5-Hydroxyisourate <=> 5-Hydroxy-2-oxo-4-ureido-2,5-dihydro-1H-imidazole-5-carboxylate. 5-Hydroxyisourate + H2O <=> 5-Hydroxy-2-oxo-4-ureido-2,5-dihydro-1H-imidazole-5-carboxylate (R06601, EC 3.5.2.17). Catalysed by 5-hydroxyisourate hydrolase: 132783023.
  (S)-Allantoin <=> Allantoate. (S)-Allantoin + H2O <=> Allantoate (R02425, EC 3.5.2.5). Catalysed by allantoinase: 132770780.
  Allantoate <=> (S)-Ureidoglycolate + Urea. Allantoate + H2O <=> (S)-Ureidoglycolate + Urea (R02422, EC 3.5.3.4). Catalysed by allantoicase: ALLC (132782994).
  Ammonia <=> L-Glutamine. ATP + L-Glutamate + Ammonia <=> ADP + Orthophosphate + L-Glutamine (R00253, EC 6.3.1.2). Catalysed by glutamine synthetase: 132763664, GLUL (132774391).
  1,3,7-Trimethyluric acid <=> 3,6,8-Trimethylallantoin. 1,3,7-Trimethyluric acid + Oxygen + 2 H2O <=> 3,6,8-Trimethylallantoin + CO2 + Hydrogen peroxide (R07981, EC 1.7.3.3). Catalysed by urate oxidase: 132774080.
  3'-Phosphoadenylyl sulfate <=> Adenylyl sulfate. 3'-Phosphoadenylyl sulfate + H2O <=> Adenylyl sulfate + Orthophosphate (R00508, EC 3.1.3.7). Catalysed by 3'(2'), 5'-bisphosphate nucleotidase: BPNT1 (132761408); Golgi-resident PAP phosphatase: BPNT2 (132779079).
  Sulfite <=> Sulfate. Sulfite + Oxygen + H2O <=> Sulfate + Hydrogen peroxide (R00533, EC 1.8.3.1). Catalysed by sulfite oxidase: SUOX (132768207).
  S-Sulfanylglutathione <=> Sulfite. S-Sulfanylglutathione + Oxygen + H2O <=> Glutathione + Sulfite (R08678, EC 1.13.11.18). Catalysed by sulfur dioxygenase: ETHE1 (132780164).
  Methanethiol <=> Hydrogen sulfide. Methanethiol + Oxygen + H2O <=> Hydrogen sulfide + Formaldehyde + Hydrogen peroxide (R01851, EC 1.8.3.4). Catalysed by methanethiol oxidase: 132764189, 132764191, 132764192, 132764193, 132764194, 132764195, 132764196, 132764197, 132764198, 132764199, 132764472, 132764577, 132764578.
  Thiosulfate <=> Sulfite. Thiosulfate + Cyanide ion <=> Sulfite + Thiocyanate (R01931, EC 2.8.1.1). Catalysed by thiosulfate/3-mercaptopyruvate sulfurtransferase: 132775907, MPST (132775908).
  Carbamoyl phosphate <=> Ammonia + CO2. 2 ATP + Ammonia + CO2 + H2O <=> 2 ADP + Orthophosphate + Carbamoyl phosphate (R00149, EC 6.3.4.16). Catalysed by carbamoyl-phosphate synthase (ammonia): CPS1 (132778352).
  D-Glucose 1-phosphate <=> UDP-glucose. UTP + D-Glucose 1-phosphate <=> Diphosphate + UDP-glucose (R00289, EC 2.7.7.9). Catalysed by UTP--glucose-1-phosphate uridylyltransferase: UGP2 (132780756).
  UDP-glucose <=> UDP-glucuronate. UDP-glucose + H2O + 2 NAD+ <=> UDP-glucuronate + 2 NADH + 2 H+ (R00286, EC 1.1.1.22). Catalysed by UDPglucose 6-dehydrogenase: UGDH (132776598).
  O-Phospho-L-serine <=> L-Serine. O-Phospho-L-serine + H2O <=> L-Serine + Orthophosphate (R00582, EC 3.1.3.3). Catalysed by phosphoserine phosphatase: PSPH (132763441).
  Ethanol <=> Acetaldehyde. Ethanol + NADP+ <=> Acetaldehyde + NADPH + H+ (R00746, EC 1.1.1.2). Catalysed by alcohol dehydrogenase (NADP+): AKR1A1 (132773841).
  Ethanol <=> Acetaldehyde. Ethanol + NAD+ <=> Acetaldehyde + NADH + H+ (R00754, EC 1.1.1.1). Catalysed by S-(hydroxymethyl)glutathione dehydrogenase / alcohol dehydrogenase: 132776989.
  D-Fructose <=> D-Fructose 1-phosphate. ATP + D-Fructose <=> ADP + D-Fructose 1-phosphate (R00866, EC 2.7.1.3). Catalysed by ketohexokinase: KHK (132761720).
  D-Fructose 1-phosphate <=> Glycerone phosphate. D-Fructose 1-phosphate <=> Glycerone phosphate + D-Glyceraldehyde (R02568, EC 4.1.2.13). Catalysed by fructose-bisphosphate aldolase, class I: ALDOC, ALDOB, ALDOA.
  alpha-D-Glucose <=> beta-D-Glucose (R01602, EC 5.1.3.3). Catalysed by aldose 1-epimerase: GALM (132761548).
  D-Glucono-1,5-lactone <=> D-Gluconic acid. D-Glucono-1,5-lactone + H2O <=> D-Gluconic acid (R01519, EC 3.1.1.17). Catalysed by gluconolactonase: RGN (132771621), 132771622.
  beta-D-Glucose <=> beta-D-Glucose 6-phosphate. ATP + beta-D-Glucose <=> ADP + beta-D-Glucose 6-phosphate (R01600, EC 2.7.1.1, 2.7.1.2). Catalysed by hexokinase: HK3 (132769040), HK1 (132771182), 132771183, 132782339; glucokinase: GCK (132782762).
  beta-D-Glucose <=> beta-D-Glucose 6-phosphate. beta-D-Glucose + ADP <=> beta-D-Glucose 6-phosphate + AMP (R09086, EC 2.7.1.147). Catalysed by ADP-dependent glucokinase: ADPGK (132762354).
  alpha-D-Glucose <=> alpha-D-Glucose 6-phosphate. ATP + alpha-D-Glucose <=> ADP + alpha-D-Glucose 6-phosphate (R01786, EC 2.7.1.1, 2.7.1.2). Catalysed by hexokinase: HK3, HK1, 132771183, 132782339; glucokinase: GCK.
  alpha-D-Glucose <=> alpha-D-Glucose 6-phosphate. alpha-D-Glucose + ADP <=> alpha-D-Glucose 6-phosphate + AMP (R09085, EC 2.7.1.147). Catalysed by ADP-dependent glucokinase: ADPGK.
  D-Glucose 1-phosphate <=> alpha-D-Glucose 6-phosphate (R00959, EC 5.4.2.2). Catalysed by phosphoglucomutase / phosphopentomutase: PGM2 (132776326).
  Butanoyl-CoA <=> Crotonoyl-CoA. Butanoyl-CoA + FAD <=> FADH2 + Crotonoyl-CoA (R01175, EC 1.3.8.1). Catalysed by butyryl-CoA dehydrogenase: ACADS (132781275).
  Benzoyl phosphate <=> Benzoate. Benzoyl phosphate + H2O <=> Benzoate + Orthophosphate (R01421, EC 3.6.1.7). Catalysed by acylphosphatase: ACYP2 (132761579), ACYP1 (132764372), 132764382.
  Pyridoxal <=> 4-Pyridoxate. Pyridoxal + Oxygen + H2O <=> 4-Pyridoxate + Hydrogen peroxide (R01709, EC 1.2.3.1). Catalysed by aldehyde oxidase: 132769113, 132769185, 132778688, 132778693, 132778701, 132778707.
  Pyridoxamine <=> Pyridoxal. Pyridoxamine + H2O + Oxygen <=> Pyridoxal + Ammonia + Hydrogen peroxide (R01710, EC 1.4.3.5). Catalysed by pyridoxamine 5'-phosphate oxidase: PNPO (132778188).
  Pyridoxine <=> Pyridoxal. Pyridoxine + Oxygen <=> Pyridoxal + Hydrogen peroxide (R01711, EC 1.4.3.5). Catalysed by pyridoxamine 5'-phosphate oxidase: PNPO.
  L-Threonine <=> Glycine. L-Threonine <=> Glycine + Acetaldehyde (R00751, EC 4.1.2.48). Catalysed by threonine aldolase: 132768461.
  (S)-Lactate <=> Pyruvate. (S)-Lactate + NAD+ <=> Pyruvate + NADH + H+ (R00703, EC 1.1.1.27). Catalysed by L-lactate dehydrogenase: 132770805, LDHB (132775707).
  epsilon-Caprolactone <=> 6-Hydroxyhexanoic acid. epsilon-Caprolactone + H2O <=> 6-Hydroxyhexanoic acid (R03751, EC 3.1.1.17). Catalysed by gluconolactonase: RGN, 132771622.
  6-Hydroxyhexanoic acid <=> Adipate semialdehyde. 6-Hydroxyhexanoic acid + NADP+ <=> Adipate semialdehyde + NADPH + H+ (R05231, EC 1.1.1.2). Catalysed by alcohol dehydrogenase (NADP+): AKR1A1.
  3-Hydroxy-3-(4-methylpent-3-en-1-yl)glutaryl-CoA <=> 7-Methyl-3-oxo-6-octenoyl-CoA. 3-Hydroxy-3-(4-methylpent-3-en-1-yl)glutaryl-CoA <=> 7-Methyl-3-oxo-6-octenoyl-CoA + Acetate (R08090, EC 4.1.3.4). Catalysed by hydroxymethylglutaryl-CoA lyase: HMGCL (132780518), HMGCLL1 (132783055).
  3-Hydroxy-5-methylhex-4-enoyl-CoA <=> 5-Methyl-3-oxo-4-hexenoyl-CoA. 3-Hydroxy-5-methylhex-4-enoyl-CoA + NAD+ <=> 5-Methyl-3-oxo-4-hexenoyl-CoA + NADH + H+ (R08094, EC 1.1.1.35). Catalysed by 3-hydroxyacyl-CoA dehydrogenase: HADH.
  O-Phospho-L-serine <=> 3-Phosphonooxypyruvate. O-Phospho-L-serine + 2-Oxoglutarate <=> 3-Phosphonooxypyruvate + L-Glutamate (R04173, EC 2.6.1.52). Catalysed by phosphoserine aminotransferase: PSAT1 (132767333).
  Protoanemonin <=> cis-Acetylacrylate. Protoanemonin + H2O <=> cis-Acetylacrylate (R05510, EC 3.1.1.45). Catalysed by carboxymethylenebutenolidase: 132772775, 132773459, 132773460, 132773461, 132774489, 132774490, 132774491.
  cis-4-Carboxymethylenebut-2-en-4-olide <=> 2-Maleylacetate. cis-4-Carboxymethylenebut-2-en-4-olide + H2O <=> 2-Maleylacetate (R03893, EC 3.1.1.45). Catalysed by carboxymethylenebutenolidase: 132772775, 132773459, 132773460, 132773461, 132774489, 132774490, 132774491.
  Chloroacetaldehyde <=> Chloroacetic acid. Chloroacetaldehyde + NAD+ + H2O <=> Chloroacetic acid + NADH + H+ (R05286, EC 1.2.1.3). Catalysed by aldehyde dehydrogenase (NAD+): 132763267, ALDH16A1, ALDH2.
  trans-3-Chloro-2-propene-1-ol <=> trans-3-Chloroallyl aldehyde. trans-3-Chloro-2-propene-1-ol + NAD+ <=> trans-3-Chloroallyl aldehyde + NADH + H+ (R05233, EC 1.1.1.1). Catalysed by S-(hydroxymethyl)glutathione dehydrogenase / alcohol dehydrogenase: 132776989.
  trans-3-Chloroallyl aldehyde <=> trans-3-Chloroacrylic acid. trans-3-Chloroallyl aldehyde + H2O <=> trans-3-Chloroacrylic acid + 2 H+ (R05237, EC 1.2.1.3). Catalysed by aldehyde dehydrogenase (NAD+): 132763267, ALDH16A1, ALDH2.
  cis-3-Chloro-2-propene-1-ol <=> cis-3-Chloroallyl aldehyde. cis-3-Chloro-2-propene-1-ol + NAD+ <=> cis-3-Chloroallyl aldehyde + NADH + H+ (R05234, EC 1.1.1.1). Catalysed by S-(hydroxymethyl)glutathione dehydrogenase / alcohol dehydrogenase: 132776989.
  cis-3-Chloroallyl aldehyde <=> cis-3-Chloroacrylic acid. cis-3-Chloroallyl aldehyde + H2O <=> cis-3-Chloroacrylic acid + 2 H+ (R05238, EC 1.2.1.3). Catalysed by aldehyde dehydrogenase (NAD+): 132763267, ALDH16A1, ALDH2.
  Phenylacetaldehyde <=> Phenylacetic acid. Phenylacetaldehyde + NAD+ + H2O <=> Phenylacetic acid + NADH + H+ (R02536, EC 1.2.1.5). Catalysed by aldehyde dehydrogenase (NAD(P)+): 132761915, 132773317.
  Phenylacetaldehyde <=> Phenylacetic acid. Phenylacetaldehyde + NADP+ + H2O <=> Phenylacetic acid + NADPH + H+ (R02537, EC 1.2.1.5). Catalysed by aldehyde dehydrogenase (NAD(P)+): 132761915, 132773317.
  cis-2-Chloro-4-carboxymethylenebut-2-en-1,4-olide <=> 2-Chloromaleylacetate. cis-2-Chloro-4-carboxymethylenebut-2-en-1,4-olide + H2O <=> 2-Chloromaleylacetate (R05511, EC 3.1.1.45). Catalysed by carboxymethylenebutenolidase: 132772775, 132773459, 132773460, 132773461, 132774489, 132774490, 132774491.
  trans-4-Carboxymethylenebut-2-en-4-olide <=> 2-Maleylacetate. trans-4-Carboxymethylenebut-2-en-4-olide + H2O <=> 2-Maleylacetate (R06838, EC 3.1.1.45). Catalysed by carboxymethylenebutenolidase: 132772775, 132773459, 132773460, 132773461, 132774489, 132774490, 132774491.
  2,5-Dichloro-carboxymethylenebut-2-en-4-olide <=> 2,5-Dichloro-4-oxohex-2-enedioate. 2,5-Dichloro-carboxymethylenebut-2-en-4-olide + H2O <=> 2,5-Dichloro-4-oxohex-2-enedioate (R06835, EC 3.1.1.45). Catalysed by carboxymethylenebutenolidase: 132772775, 132773459, 132773460, 132773461, 132774489, 132774490, 132774491.
  1-Hydroxymethylnaphthalene <=> 1-Naphthaldehyde. 1-Hydroxymethylnaphthalene + NAD+ <=> 1-Naphthaldehyde + NADH + H+ (R06917, EC 1.1.1.1). Catalysed by S-(hydroxymethyl)glutathione dehydrogenase / alcohol dehydrogenase: 132776989.
  (2-Naphthyl)methanol <=> 2-Naphthaldehyde. (2-Naphthyl)methanol + NAD+ <=> 2-Naphthaldehyde + NADH + H+ (R06927, EC 1.1.1.1). Catalysed by S-(hydroxymethyl)glutathione dehydrogenase / alcohol dehydrogenase: 132776989.
  2,4-Diamino-6-nitrotoluene <=> 4-Acetamido-2-amino-6-nitrotoluene. 2,4-Diamino-6-nitrotoluene + Acetyl-CoA <=> 4-Acetamido-2-amino-6-nitrotoluene + CoA (R08036, EC 2.3.1.5). Catalysed by arylamine N-acetyltransferase: 132782918.
  Citronellyl-CoA <=> Geranoyl-CoA. Citronellyl-CoA + Acceptor <=> Geranoyl-CoA + Reduced acceptor (R08089, EC 1.3.99.-). Catalysed by citronellyl-CoA dehydrogenase: 132778841.
  5-Fluoromuconolactone <=> 2-Maleylacetate. 5-Fluoromuconolactone + H2O <=> 2-Maleylacetate + Hydrofluoric acid (R08120, EC 3.1.1.45). Catalysed by carboxymethylenebutenolidase: 132772775, 132773459, 132773460, 132773461, 132774489, 132774490, 132774491.
  4-Fluoromuconolactone <=> 2-Maleylacetate. 4-Fluoromuconolactone + H2O <=> 2-Maleylacetate + Hydrofluoric acid (R08121, EC 3.1.1.45). Catalysed by carboxymethylenebutenolidase: 132772775, 132773459, 132773460, 132773461, 132774489, 132774490, 132774491.
  L-Fucose <=> L-Fucono-1,5-lactone. L-Fucose + NAD+ <=> L-Fucono-1,5-lactone + NADH + H+ (R08926, EC 1.1.1.122). Catalysed by D-threo-aldose 1-dehydrogenase: 132777919, 132777920.
  L-Fuconate <=> 2-Dehydro-3-deoxy-L-fuconate. L-Fuconate <=> 2-Dehydro-3-deoxy-L-fuconate + H2O (R03688, EC 4.2.1.68). Catalysed by L-fuconate dehydratase: ENOSF1 (132774747).
  2,3,5-Trichlorodienelactone <=> 2,3,5-Trichloromaleylacetate. 2,3,5-Trichlorodienelactone + H2O <=> 2,3,5-Trichloromaleylacetate (R09136, EC 3.1.1.45). Catalysed by carboxymethylenebutenolidase: 132772775, 132773459, 132773460, 132773461, 132774489, 132774490, 132774491.
  3-Chloro-2-methyldienelactone <=> 3-Chloro-2-methylmaleylacetate. 3-Chloro-2-methyldienelactone + H2O <=> 3-Chloro-2-methylmaleylacetate (R09220, EC 3.1.1.45). Catalysed by carboxymethylenebutenolidase: 132772775, 132773459, 132773460, 132773461, 132774489, 132774490, 132774491.
  2-Chloro-5-methyl-cis-dienelactone <=> 2-Chloro-5-methylmaleylacetate. 2-Chloro-5-methyl-cis-dienelactone + H2O <=> 2-Chloro-5-methylmaleylacetate (R09222, EC 3.1.1.45). Catalysed by carboxymethylenebutenolidase: 132772775, 132773459, 132773460, 132773461, 132774489, 132774490, 132774491.

## Other genes on the map
  AMACR (132766913): alpha-methylacyl-CoA racemase [K01796; EC 5.1.99.4]
  PDHX (132768696): dihydrolipoamide dehydrogenase-binding protein of pyruvate dehydrogenase complex [K13997]

## Modules complete in this genome
  Pentose phosphate pathway (Pentose phosphate cycle) (M00004)
  Pentose phosphate pathway, oxidative phase, glucose-6P => ribulose-5P (M00006)
  Pentose phosphate pathway, non-oxidative phase, fructose-6P => ribose-5P (M00007)
